lane122s000530_shovill (franciscozorrilla/soil_auxo): Methylglyoxal Metabolism
Organism: an organism or community that the file does not name
4 reactions and 8 genes.
The model file names no subsystems; reactions are grouped by the subsystem or pathway that their identifiers have in BiGG, VMH, KEGG or MetaCyc, so a group may be only a fragment of its pathway.

- H2O + (R)-S-Lactoylglutathione -> Reduced glutathione + H+ + D-Lactate in the cytosol. Hydroxyacylglutathione hydrolase (EC 3.1.2.6), encoded by contig00001_50 or contig00003_213.
- Dihydroxyacetone phosphate -> Methylglyoxal + Phosphate in the cytosol. Methylglyoxal synthase (EC 4.2.3.3), encoded by contig00003_60 (can also be spontaneous).
- H+ + Methylglyoxal + Nicotinamide adenine dinucleotide phosphate - reduced -> Acetol cytosol + Nicotinamide adenine dinucleotide phosphate in the cytosol. Aldose reductase (methylglyoxal) (EC 1.1.1.-), encoded by contig00002_355 or contig00003_13 or contig00004_193 or contig00004_71.
- H+ + Methylglyoxal + Nicotinamide adenine dinucleotide - reduced -> D-Lactaldehyde + Nicotinamide adenine dinucleotide in the cytosol. D-Lactaldehyde:NAD+ 1-oxidoreductase (EC 1.1.1.78, 1.1.1.79), encoded by contig00008_49.

Genes: contig00002_355, contig00003_13, contig00004_193, contig00004_71, contig00001_50, contig00003_213, contig00008_49, contig00003_60